Pathway: Metabolic pathways - Brucella anthropi OAB (part 9 of 9)
KEGG pathway oah01100
Organism: Brucella anthropi OAB (Prokaryotes > Bacteria > Alphaproteobacteria > Brucella)
Projected from a reference pathway through KEGG orthologs, so not all of it need apply to this organism.

Other genes on the map
  DR92_1569: D-alanyl-D-alanine carboxypeptidase family protein [K07258; EC 3.4.16.4]
  DR92_234: cytochrome c family protein [K08738]
  DR92_3385: 2-(all-trans-polyprenyl)phenol 6-hydroxylase (prephenate) accessory factor UbiT [K24843]

Modules complete in this genome
  Valine/isoleucine biosynthesis, pyruvate => valine / 2-oxobutanoate => isoleucine (M00019)
  Serine biosynthesis, glycerate-3P => serine (M00020)
  Cysteine biosynthesis, serine => cysteine (M00021)
  Shikimate pathway, phosphoenolpyruvate + erythrose-4P => chorismate (M00022)
  Tryptophan biosynthesis, chorismate => tryptophan (M00023)
  Tetrahydrofolate biosynthesis, GTP => THF (M00126)
  Histidine biosynthesis, PRPP => histidine (M00026)
  Ornithine biosynthesis, glutamate => ornithine (M00028)
  Pyrimidine degradation, uracil => beta-alanine, thymine => 3-aminoisobutanoate (M00046)
  De novo purine biosynthesis, PRPP + glutamine => IMP (M00048)
  Adenine ribonucleotide biosynthesis, IMP => ADP,ATP (M00049)
  Guanine ribonucleotide biosynthesis, IMP => GDP,GTP (M00050)
  Pyrimidine ribonucleotide biosynthesis, UMP => UDP/UTP,CDP/CTP (M00052)
  Cytochrome c oxidase, cbb3-type (M00156)
  Polyamine biosynthesis, arginine => ornithine => putrescine (M00134)
  Deoxyribonucleotide biosynthesis, ADP/GDP/CDP/UDP => dATP/dGTP/dCTP/dUTP (M00053)
  Leucine degradation, leucine => acetoacetate + acetyl-CoA (M00036)
  beta-Oxidation, acyl-CoA synthesis (M00086)
  Cytochrome bd ubiquinol oxidase (M00153)
  Histidine degradation, histidine => N-formiminoglutamate => glutamate (M00045)
  NADH:quinone oxidoreductase, prokaryotes (M00144)
  Succinate dehydrogenase, prokaryotes (M00149)
  Citrate cycle, first carbon oxidation, oxaloacetate => 2-oxoglutarate (M00010)
  Citrate cycle, second carbon oxidation, 2-oxoglutarate => oxaloacetate (M00011)
  Glyoxylate cycle (M00012)
  Glycolysis, core module involving three-carbon compounds (M00002)
  Gluconeogenesis, oxaloacetate => fructose-6P (M00003)
  Pentose phosphate pathway (Pentose phosphate cycle) (M00004)
  PRPP biosynthesis, ribose-5P => PRPP (M00005)
  Pentose phosphate pathway, oxidative phase, glucose-6P => ribulose-5P (M00006)
  NAD biosynthesis, aspartate => quinolinate => NAD (M00115)
  Glutathione biosynthesis, glutamate => glutathione (M00118)
  Pentose phosphate pathway, non-oxidative phase, fructose-6P => ribose-5P (M00007)
  Entner-Doudoroff pathway, glucose-6P => glyceraldehyde-3P + pyruvate (M00008)
  Citrate cycle (TCA cycle, Krebs cycle) (M00009)
  Proline biosynthesis, glutamate => proline (M00015)
  Lysine biosynthesis, succinyl-DAP pathway, aspartate => lysine (M00016)
  Threonine biosynthesis, aspartate => homoserine => threonine (M00018)
  Coenzyme A biosynthesis, pantothenate => CoA (M00120)
  Biotin biosynthesis, pimeloyl-ACP/CoA => biotin (M00123)
  Propanoyl-CoA metabolism, propanoyl-CoA => succinyl-CoA (M00741)
  Denitrification, nitrate => nitrogen (M00529)
  Cytochrome bc1 complex respiratory unit (M00151)
  Cytochrome c oxidase, prokaryotes (M00155)
  UDP-Glc biosynthesis, Glc => UDP-Glc (M00549)
  Galactonate degradation, De Ley-Doudoroff pathway, galactonate => glycerate-3P (M00552)
  Betaine biosynthesis, choline => betaine (M00555)
  Glycine cleavage system (M00621)
  Cytochrome o ubiquinol oxidase (M00417)
  Isoleucine biosynthesis, threonine => 2-oxobutanoate => isoleucine (M00570)
  F-type ATPase, prokaryotes and chloroplasts (M00157)
  Phosphate acetyltransferase-acetate kinase pathway, acetyl-CoA => acetate (M00579)
  Leucine biosynthesis, 2-oxoisovalerate => 2-oxoisocaproate (M00432)
  Fatty acid biosynthesis, initiation (M00082)
  Fatty acid biosynthesis, elongation (M00083)
  Pyruvate oxidation, pyruvate => acetyl-CoA (M00307)
  Phosphatidylcholine (PC) biosynthesis, PE => PC (M00091)
  Phosphatidylethanolamine (PE) biosynthesis, PA => PS => PE (M00093)
  CAM (Crassulacean acid metabolism), light (M00169)
  Arginine biosynthesis, ornithine => arginine (M00844)
  dTDP-L-Rha biosynthesis, Glc-1P => dTDP-L-Rha (M00793)
  Lipoic acid biosynthesis, plants and bacteria, octanoyl-ACP => dihydrolipoyl-E2/H (M00881)
  Molybdenum cofactor biosynthesis, GTP => molybdenum cofactor (M00880)
  Pyrimidine deoxyribonucleotide biosynthesis, UDP => dTTP (M00938)
  Proline degradation, proline => glutamate (M00970)
  Guanine ribonucleotide degradation, GMP => Urate (M00959)
  UDP-GlcNAc biosynthesis, prokaryotes, Fru-6P => UDP-GlcNAc (M00909)
  Adenine ribonucleotide degradation, AMP => Urate (M00958)
  Aerobactin biosynthesis, lysine => aerobactin (M00918)
  Ectoine degradation, ectoine => aspartate (M00919)
  UDP-MurNAc biosynthesis, Fru-6P => UDP-MurNAc (M00995)
  GDP-L-Fuc biosynthesis, GDP-Man => GDP-L-Fuc (M01016)
  PreQ1 biosynthesis, GTP => 7-Aminomethyl-7-deazaguanine (M00988)
  UDP-Xyl/L-Ara biosynthesis, UDP-Glc => UDP-Xyl => UDP-L-Ala (M00997)
  UDP-GlcA/GalA biosynthesis, UDP-Glc => UDP-GlcA => UDP-GalA (M00999)
  GDP-Man biosynthesis, Fru-6P => GDP-Man (M01000)

Related pathways
  Glycolysis / Gluconeogenesis; Citrate cycle (TCA cycle); Pentose phosphate pathway; Pentose and glucuronate interconversions; Fructose and mannose metabolism; Galactose metabolism; Ascorbate and aldarate metabolism; Fatty acid biosynthesis; Fatty acid degradation; Secondary bile acid biosynthesis; Ubiquinone and other terpenoid-quinone biosynthesis; Oxidative phosphorylation; Arginine biosynthesis; Purine metabolism; Pyrimidine metabolism; Alanine, aspartate and glutamate metabolism; Glycine, serine and threonine metabolism; Monobactam biosynthesis; Cysteine and methionine metabolism; Valine, leucine and isoleucine degradation; Valine, leucine and isoleucine biosynthesis; Lysine biosynthesis; Lysine degradation; Arginine and proline metabolism; Carbapenem biosynthesis; Histidine metabolism; Tyrosine metabolism; Phenylalanine metabolism; Chlorocyclohexane and chlorobenzene degradation; Benzoate degradation; Fluorobenzoate degradation; Tryptophan metabolism; Phenylalanine, tyrosine and tryptophan biosynthesis; Novobiocin biosynthesis; Phenazine biosynthesis; beta-Alanine metabolism; Taurine and hypotaurine metabolism; Phosphonate and phosphinate metabolism; Selenocompound metabolism; Cyanoamino acid metabolism; D-Amino acid metabolism; Glutathione metabolism; Starch and sucrose metabolism; Amino sugar and nucleotide sugar metabolism; Streptomycin biosynthesis; Polyketide sugar unit biosynthesis; Acarbose and validamycin biosynthesis; Lipopolysaccharide biosynthesis; O-Antigen nucleotide sugar biosynthesis; O-Antigen repeat unit biosynthesis; Exopolysaccharide biosynthesis; Peptidoglycan biosynthesis; Teichoic acid biosynthesis; Glycerolipid metabolism; Inositol phosphate metabolism; Glycerophospholipid metabolism; Pyruvate metabolism; Xylene degradation; Toluene degradation; Polycyclic aromatic hydrocarbon degradation; Chloroalkane and chloroalkene degradation; Naphthalene degradation; Aminobenzoate degradation; Glyoxylate and dicarboxylate metabolism; Nitrotoluene degradation; Propanoate metabolism; Ethylbenzene degradation; Styrene degradation; Butanoate metabolism; C5-Branched dibasic acid metabolism; One carbon pool by folate; Methane metabolism; Carbon fixation by Calvin cycle; Other carbon fixation pathways; Thiamine metabolism; Riboflavin metabolism; Vitamin B6 metabolism; Nicotinate and nicotinamide metabolism; Pantothenate and CoA biosynthesis; Biotin metabolism; Lipoic acid metabolism; Folate biosynthesis; Porphyrin metabolism; Terpenoid backbone biosynthesis; Carotenoid biosynthesis; Pinene, camphor and geraniol degradation; Nitrogen metabolism; Sulfur metabolism; Caprolactam degradation; Degradation of flavonoids; Biosynthesis of various other secondary metabolites; Biosynthesis of various plant secondary metabolites; Biosynthesis of unsaturated fatty acids
